290052.5 (emmamglass/ProbioticsAndWomensHealth): Transport
Organism: Acetivibrio ethanolgignens
42 reactions.
The model file names no subsystems; reactions are grouped by the subsystem or pathway that their identifiers have in BiGG, VMH, KEGG or MetaCyc, so a group may be only a fragment of its pathway.

- D-fructose-6-phosphate [extracellular] + 2 Phosphate [extracellular] <-> 2 Phosphate [cytosol] + D-fructose-6-phosphate [cytosol]. Fructose-6-phosphate transport via phosphate antiport, no gene assigned.
- H+ [extracellular] + D-fructose-6-phosphate [extracellular] <-> H+ [cytosol] + D-fructose-6-phosphate [cytosol]. D-Fructose 6-phosphate transport via proton symport, no gene assigned.
- BIOT [extracellular] + H2O [extracellular] + ATP [cytosol] -> ADP [cytosol] + Phosphate [cytosol] + H+ [cytosol] + BIOT [cytosol]. Biotin ABC transporter, no gene assigned.
- Mg [extracellular] + H2O [extracellular] + ATP [cytosol] -> ADP [cytosol] + Phosphate [cytosol] + H+ [cytosol] + Mg [cytosol]. Mg2+-Importing Atpase (EC 3.6.3.2, 7.2.2.m), no gene assigned.
- Inosine [extracellular] <-> Inosine [cytosol]. inosine transport via diffusion (extracellular to periplasm), no gene assigned.
- Menaquinol 8 [extracellular] + Trithionate [extracellular] <-> Menaquinone 8 [cytosol] + Sulfite [cytosol] + H2S2O3 [cytosol]. Trithionate Reductase, no gene assigned.
- Riboflavin [extracellular] <-> Riboflavin [cytosol]. Riboflavin permease, no gene assigned.
- Nicotinamide [extracellular] <-> Nicotinamide [cytosol]. Nicotinamide Transport, no gene assigned.
- H+ [extracellular] + Nitrite [extracellular] + 3 Menaquinol 8 [extracellular] -> 2 H2O [cytosol] + NH3 [cytosol] + 3 Menaquinone 8 [cytosol]. nitrite Reductase (Menaquinole-8, periplasm), no gene assigned.
- Deoxyuridine [extracellular] <-> Deoxyuridine [cytosol]. deoxyuridine transport via diffusion (extracellular to periplasm), no gene assigned.
- Citrulline [extracellular] <-> Citrulline [cytosol]. TRANS-RXN-227.cm, no gene assigned.
- Co2+ [extracellular] + H2O [extracellular] + ATP [cytosol] <-> ADP [cytosol] + Phosphate [cytosol] + H+ [cytosol] + Co2+ [cytosol]. Rxnbwi-115367.Ce, no gene assigned.
- Ca2+ [extracellular] + H2O [extracellular] + ATP [cytosol] <-> Ca2+ [cytosol] + ADP [cytosol] + Phosphate [cytosol] + H+ [cytosol]. calcium efflux  via ABC system (EC 3.6.3.-, 3.6.3.8, 7.2.2.h), no gene assigned.
- 2 H+ [extracellular] + 2 L-Histidine [extracellular] <-> 2 H+ [cytosol] + 2 L-Histidine [cytosol]. Cotransport of L-histidine and H+, no gene assigned.
- 2 L-Leucine [extracellular] + 2 H+ [extracellular] <-> 2 H+ [cytosol] + 2 L-Leucine [cytosol]. Cotransport of L-leucine and H+, no gene assigned.
- L-Glutamate [extracellular] + L-Proline [extracellular] <-> L-Glutamate [cytosol] + L-Proline [cytosol]. -, no gene assigned.
- H2O [cytosol] + ATP [cytosol] + Pyridoxol [extracellular] -> ADP [cytosol] + Phosphate [cytosol] + H+ [cytosol] + Pyridoxol [cytosol]. Pyridoxine active transporter, no gene assigned.
- PAN [extracellular] <-> PAN [cytosol]. Pantothenate transport via diffusion (extracellular to periplasm), no gene assigned.
- Sulfate [extracellular] + 2 Na+ [extracellular] <-> 2 Na+ [cytosol] + Sulfate [cytosol]. sulfate transport via sodium symport, no gene assigned.
- 3 ADP [cytosol] + 3 Phosphate [extracellular] + 14 H+ [extracellular] <-> 3 H2O [cytosol] + 3 ATP [cytosol] + 11 H+ [cytosol]. Light_rxn_2, no gene assigned.
- L-Tyrosine [extracellular] + H2O [extracellular] + ATP [cytosol] -> ADP [cytosol] + Phosphate [cytosol] + H+ [cytosol] + L-Tyrosine [cytosol]. ATP phosphohydrolase (polar-amino-acid-importing) (EC 3.6.3.21), no gene assigned.
- L-Valine [extracellular] + H2O [extracellular] + ATP [cytosol] -> ADP [cytosol] + Phosphate [cytosol] + H+ [cytosol] + L-Valine [cytosol]. Nonpolar-Amino-Acid-Transporting Atpase (EC 3.6.3.22), no gene assigned.
- Mn2+ [extracellular] + H2O [extracellular] + ATP [cytosol] <-> Mn2+ [cytosol] + ADP [cytosol] + Phosphate [cytosol] + H+ [cytosol]. Abc-Type Manganese Permease Complex (EC 3.6.3.35, 3.A.1.15.-, 7.2.2.c), no gene assigned.
- 2 L-Methionine [extracellular] + 2 H+ [extracellular] <-> 2 L-Methionine [cytosol] + 2 H+ [cytosol]. Cotransport of L-methionine and H+, no gene assigned.
- H2O [extracellular] + ATP [cytosol] + L-Tryptophan [extracellular] -> ADP [cytosol] + Phosphate [cytosol] + L-Tryptophan [cytosol] + H+ [cytosol]. Nonpolar-Amino-Acid-Transporting Atpase (EC 3.6.3.22), no gene assigned.
- Folate [extracellular] <-> Folate [cytosol]. Folate Transport (Plasma Membrane), no gene assigned.
- Thyminose [extracellular] + H2O [extracellular] + ATP [cytosol] -> ADP [cytosol] + Phosphate [cytosol] + H+ [cytosol] + Thyminose [cytosol]. Monosaccharide-Transporting Atpase (EC 3.6.3.17), no gene assigned.
- 2 Cl- [extracellular] + H+ [extracellular] <-> H+ [cytosol] + 2 Cl- [cytosol]. Chloride/Proton Antiport, no gene assigned.
- 2 NADPH [cytosol] + O2 [cytosol] + 14 H+ [cytosol] -> 2 H2O [extracellular] + 2 NADP [cytosol] + 12 H+ [extracellular]. Light_rxn_1, no gene assigned.
- 2 L-Phenylalanine [extracellular] + 2 H+ [extracellular] <-> 2 L-Phenylalanine [cytosol] + 2 H+ [cytosol]. Cotransport of L-phenylalanine and H+, no gene assigned.
- H2O [extracellular] + ATP [cytosol] + Thiamin [extracellular] -> ADP [cytosol] + Phosphate [cytosol] + H+ [cytosol] + Thiamin [cytosol]. thiamine transport via ABC system (periplasm) (EC 7.6.2.p), no gene assigned.
- L-Arginine [extracellular] + L-Glutamine [extracellular] <-> L-Arginine [cytosol] + L-Glutamine [cytosol]. sodium independent glutamine/arginine exchange, no gene assigned.
- L-Aspartate [extracellular] + Na+ [extracellular] <-> L-Aspartate [cytosol] + Na+ [cytosol]. Aspartate:Na+ symporter, no gene assigned.
- L-Lysine [extracellular] <-> L-Lysine [cytosol]. L-lysine transport via diffusion (extracellular to periplasm), no gene assigned.
- L-Isoleucine [extracellular] + Na+ [extracellular] <-> L-Isoleucine [cytosol] + Na+ [cytosol]. L-Isoleucine Transport In Via Sodium Symport, no gene assigned.
- 2 L-Alanine [extracellular] + 2 H+ [extracellular] <-> 2 L-Alanine [cytosol] + 2 H+ [cytosol]. Cotransport of L-alanine and H+, no gene assigned.
- 2 L-Serine [extracellular] + 2 H+ [extracellular] <-> 2 L-Serine [cytosol] + 2 H+ [cytosol]. Cotransport of L-serine and H+, no gene assigned.
- D-Glucose [extracellular] <-> D-Glucose [cytosol]. glucose transport via diffusion (extracellular to periplasm), no gene assigned.
- L-Asparagine [extracellular] + Na+ [extracellular] <-> L-Asparagine [cytosol] + Na+ [cytosol]. Asparagine/Na+ symporter, no gene assigned.
- L-Threonine [extracellular] + Na+ [extracellular] <-> L-Threonine [cytosol] + Na+ [cytosol]. L-threonine  via sodium symport (periplasm), no gene assigned.
- 2 H+ [extracellular] + 2 L-Cysteine [extracellular] <-> 2 H+ [cytosol] + 2 L-Cysteine [cytosol]. Cotransport of L-cysteine and H+, no gene assigned.
- 2 Glycine [extracellular] + 2 H+ [extracellular] <-> 2 Glycine [cytosol] + 2 H+ [cytosol]. Cotransport of L-glycine and H+, no gene assigned.